Methane metabolism in Escherichia coli UMN026
Subsystem of KBase model GCF_000026325.1, a genome-scale metabolic model of Escherichia coli UMN026. It holds 4 reactions and 8 genes.
The model file names no subsystems; reactions are grouped by the subsystem or pathway that their identifiers have in BiGG, VMH, KEGG or MetaCyc, so a group may be only a fragment of its pathway.

1. D-arabino-hex-3-ulose-6-phosphate isomerase (rxn03644_c0), EC 5.3.1.27
   D-arabino-6-Phospho-hex-3-ulose <=> D-fructose-6-phosphate  (cytosol)
   Genes: ECUMN_2964
   KEGG R05339

2. ATP:D-fructose-6-phosphate 1-phosphotransferase (rxn00545_c0), EC 2.7.1.11
   ATP + D-fructose-6-phosphate <=> ADP + H+ + D-fructose-1,6-bisphosphate  (cytosol)
   Genes: ECUMN_2012 or ECUMN_4444
   KEGG R00756

3. D-Fructose-1,6-bisphosphate 1-phosphohydrolase (rxn00549_c0), EC 3.1.3.11
   H2O + D-fructose-1,6-bisphosphate => Phosphate + D-fructose-6-phosphate  (cytosol)
   Genes: (ECUMN_4453 and ECUMN_3280) or ECUMN_4765
   KEGG R00762

4. D-fructose-1,6-bisphosphate D-glyceraldehyde-3-phosphate-lyase (glycerone-phosphate-forming) (rxn00786_c0), EC 4.1.2.13
   D-fructose-1,6-bisphosphate <=> Glycerone-phosphate + Glyceraldehyde3-phosphate  (cytosol)
   Genes: ECUMN_3270 or ECUMN_2429
   KEGG R01068